# Cardiolipin Biosynthesis CL(i-14:0/i-13:0/a-13:0/i-19:0)[rac] (SMP0383589)

Organism: Homo sapiens
Category: Metabolite Pathway / Metabolic

## Description
Cardiolipin (CL) is an important component of the inner mitochondrial membrane where it constitutes about 20% of the total lipid composition. It is essential for the optimal function of numerous enzymes that are involved in mitochondrial energy metabolism (Wikipedia). Cardiolipin biosynthesis occurs mainly in the mitochondria, but there also exists an alternative synthesis route for CDP-diacylglycerol that takes place in the endoplasmic reticulum. This second route may supplement this pathway. All membrane-localized enzymes are coloured dark green in the image. First, dihydroxyacetone phosphate (or glycerone phosphate) from glycolysis is used by the cytosolic enzyme glycerol-3-phosphate dehydrogenase [NAD(+)] to synthesize sn-glycerol 3-phosphate. Second, the mitochondrial outer membrane enzyme glycerol-3-phosphate acyltransferase esterifies an acyl-group to the sn-1 position of sn-glycerol 3-phosphate to form 1-acyl-sn-glycerol 3-phosphate (lysophosphatidic acid or LPA). Third, the enzyme 1-acyl-sn-glycerol-3-phosphate acyltransferase converts LPA into phosphatidic acid (PA or 1,2-diacyl-sn-glycerol 3-phosphate) by esterifying an acyl-group to the sn-2 position of the glycerol backbone. PA is then transferred to the inner mitochondrial membrane to continue cardiolipin synthesis. Fourth, magnesium-dependent phosphatidate cytidylyltransferase catalyzes the conversion of PA into CDP-diacylglycerol. Fifth, CDP-diacylglycerol--glycerol-3-phosphate 3-phosphatidyltransferase synthesizes phosphatidylglycerophosphate (PGP). Sixth, phosphatidylglycerophosphatase and protein-tyrosine phosphatase dephosphorylates PGP to form phosphatidylglycerol (PG). Last, cardiolipin synthase catalyzes the synthesis of cardiolipin by transferring a phosphatidyl group from a second CDP-diacylglycerol to PG. It requires a divalent metal cation cofactor.

## Proteins
Glycerol-3-phosphate dehydrogenase [NAD(+)], cytoplasmic (GPD1, P21695); 1-Acyl-sn-glycerol-3-phosphate acyltransferase epsilon (AGPAT5, Q9NUQ2); Phosphatidate cytidylyltransferase 2 (CDS2, O95674); CDP-diacylglycerol--glycerol-3-phosphate 3-phosphatidyltransferase, mitochondrial (PGS1, Q32NB8); Phosphatidylglycerophosphatase and protein-tyrosine phosphatase 1 (PTPMT1, Q8WUK0); Cardiolipin synthase (CRLS1, Q9UJA2); Glycerol-3-phosphate acyltransferase

## Genes in the diagram
GPAM

## Metabolites
CDP-DG(a-13:0/i-19:0); CDP-DG(i-14:0/i-13:0); Coenzyme A; Cytidine monophosphate; Cytidine triphosphate; Dihydroxyacetone phosphate; Glycerol 3-phosphate; Hydrogen Ion; Isotetradecanoyl-CoA; Isotridecanoyl-CoA; LysoPA(i-14:0/0:0); NAD; NADH; PA(i-14:0/i-13:0); PG(16:0/16:0); PGP(i-14:0/i-13:0); Phosphate; Pyrophosphate; Water

## Reactions among these elements
1. Dihydroxyacetone phosphate + NADH => Glycerol 3-phosphate + NAD; catalyst: Glycerol-3-phosphate dehydrogenase [NAD(+)], cytoplasmic (GPD1)
2. Isotetradecanoyl-CoA + Glycerol 3-phosphate => Coenzyme A + LysoPA(i-14:0/0:0); catalyst: Glycerol-3-phosphate acyltransferase (GPAM)
3. LysoPA(i-14:0/0:0) + Isotridecanoyl-CoA => PA(i-14:0/i-13:0) + Coenzyme A; catalyst: 1-Acyl-sn-glycerol-3-phosphate acyltransferase epsilon (AGPAT5)
4. Cytidine triphosphate + PA(i-14:0/i-13:0) => Pyrophosphate + CDP-DG(i-14:0/i-13:0); catalyst: Phosphatidate cytidylyltransferase 2 (CDS2)
5. CDP-DG(i-14:0/i-13:0) + Glycerol 3-phosphate => PGP(i-14:0/i-13:0) + Cytidine monophosphate; catalyst: CDP-diacylglycerol--glycerol-3-phosphate 3-phosphatidyltransferase, mitochondrial (PGS1)

## References
PMID 16678169, PMID 21173190, PMID 22409430, PMID 16460752, PMID 24549054, PMID 7772607, PMID 14702039, PMID 17974005